AGORA2 Escherichia coli DEC14D: Plant polysaccharide degradation
Organism: Escherichia coli DEC14D
6 reactions and 6 genes.

- Apigenin 7-O-beta-D-glucoside + UDP-apiose ⇌ Apigenin 7-O-[beta-D-apiosyl-(1->2)-beta-D-glucoside] + H+ + UDP in the cytosol. UDP-apiose:apigenin 7-O-beta-D-glucoside 2-O-beta-D-apiofuranosyltransferase, encoded by BE27_RS21715.
- L-arabinose + ATP ⇌ ADP + beta-L-Arabinose 1-phosphate in the cytosol. ATP:L-arabinose 1-phosphotransferase, encoded by BE27_RS03200 or WP_000144112.1.
- H2O + Melibiose → D-Galactose + D-glucose in the cytosol. a-galactosidase (melibiose) (EC 3.2.1.22), encoded by BE27_RS01790. MetaNetX MNXR93706.
- H2O + Stachyose ⇌ D-Galactose + Raffinose in the cytosol. a-galactosidase (stachyose) (EC 3.2.1.22), encoded by BE27_RS01790. MetaNetX MNXR35877.
- H2O + Raffinose → D-Galactose + Sucrose in the cytosol. Raffinose galactohydrolase (EC 3.2.1.22), encoded by BE27_RS01790. MetaNetX MNXR32322.
- H2O + Sucrose → D-Fructose + D-glucose in the cytosol. sucrose hydrolyzing enzyme (EC 3.2.1.26), encoded by BE27_RS20265 or WP_000648992.1. MetaNetX MNXR93687.

Genes: BE27_RS21715, BE27_RS03200, WP_000144112.1, BE27_RS01790, BE27_RS20265, WP_000648992.1